bg11-EX_photon_e:478.046-treatment_10h_45Context_Model (extrevaro/e-merlin): genome-scale metabolic model of an organism or community that the file does not name
File bg11-EX_photon_e:478.046-treatment_10h_45Context_Model.xml in the GitHub repository extrevaro/e-merlin.

The model has 631 reactions, 795 metabolites and 597 genes. Metabolites by compartment: cytosol 680, periplasm 56, extracellular space 49, thylakoid lumen 10.
The model file names no subsystems; reactions are grouped by the subsystem or pathway that their identifiers have in BiGG, VMH, KEGG or MetaCyc, so a group may be only a fragment of its pathway.

Subsystems (reactions, genes):
- Cell Envelope Biosynthesis: 66, 26
- Cofactor and Prosthetic Group Biosynthesis: 63, 64
- Fatty acid biosynthesis: 30, 9
- Arginine and proline metabolism: 29, 24
- Nucleotide Salvage Pathway: 27, 23
- Glycerophospholipid metabolism: 25, 7
- Galactolipids metabolism: 23, 2
- Exchange and demand reactions: 19, 0
- Purine and Pyrimidine Biosynthesis: 18, 19
- Transport, Outer Membrane Porin: 18, 5
- Tyrosine, Tryptophan, and Phenylalanine Metabolism: 17, 20
- Valine, leucine, and isoleucine metabolism: 16, 13
- Porphyrin and chlorophyll metabolism: 16, 16
- Glycolysis / Gluconeogenesis: 15, 26
- Alternate Carbon Metabolism: 14, 16
- Inorganic Ion Transport and Metabolism: 14, 48
- Carotenoid biosynthesis: 13, 7
- Threonine and Lysine Metabolism: 11, 11
- Histidine metabolism: 11, 13
- Folate Metabolism: 10, 9
- Sulfolipid Biosynthesis: 10, 2
- tRNA charging: 8, 9
- Pentose phosphate pathway: 8, 10
- Photosynthesis: 7, 74
- Ubiquinone and other pterpenoids biosynthesis: 7, 5
- Transport, Inner Membrane: 7, 22
- Citric Acid Cycle: 6, 7
- Membrane Lipid Metabolism: 5, 9
- Pyruvate metabolism: 5, 5
- Nitrogen metabolism: 5, 5
- Cysteine Metabolism: 5, 6
- Methionine Metabolism: 5, 3
- Glycine and Serine Metabolism: 5, 5
- Lipopolysaccharide Biosynthesis / Recycling: 5, 5
- Oxidative Phosphorylation: 5, 16
- Vitamins and Cofactor Biosynthesis: 4, 2
- Transport: 4, 21
- Amino Acid Metabolism: 3, 3
- Alanine and Aspartate Metabolism: 3, 3
- Terpenoid backbone biosynthesis: 3, 2
- Glutamate metabolism: 3, 5
- Methylglyoxal Metabolism: 3, 4
- Anaplerotic Reactions: 3, 3
- Tyrosine metabolism: 2, 2
- cyanophycin metabolism: 2, 2
- PHB byosynthesis: 2, 3
- Fructose and mannose metabolism: 2, 4
- Riboflavin metabolism: 2, 2
- Central Metabolism: 2, 3
- NAD Metabolism: 2, 2
- Cofactor biosynthesis: Vitamin B12: 2, 4
- Peptidoglycan biosynthesis: 2, 3
- Polyprenyl Metabolism: 2, 1
- Transport: Thylakoid Membrane: 2, 1
- Glycogen and sucrose metabolism: 2, 2
- Steroid biosynthesis: 2, 1
- Glyoxylate Metabolism: 2, 5
- beta-Alanine metabolism: 1, 1
- Tryptophan metabolism: 1, 1
- Heme Degradation: 1, 1
- ROS Detoxification: 1, 1
- Cofactor and Prosthetic Group Biosynthesis, Porphyrin and Chlorophyll Metabolism: 1, 2
- Nucleotide Metabolism: 1, 1
- IMP Biosynthesis: 1, 2
- Folate biosynthesis: 1, 1
- Glycerolipid metabolism: 1, 1
- Glutathione metabolism: 1, 2
- Cholesterol metabolism: 1, 1
- Butanoate metabolism: 1, 2
- Inositol phosphate metabolism: 1, 2
- Gluconeogenesis: 1, 1
- Glyoxylate and dicarboxylate metabolism: 1, 1
- Carbon fixation: 1, 2
- Pyrimidine metabolism: 1, 2
- Nucleotides: 1, 1
- Sulfur Cysteine and methionine metabolism: 1, 1
- Terpenoid Biosynthesis: 1, 1
- UREA CYCLE: 1, 7
- Phylloquinone biosynthesis: 1, 1
- Intracellular source/sink: 1, 0
- Biomass and maintenance functions: 1, 0
- Calvin cycle/Pentose phosphate pathway: 1, 1
- Amino acid metabolism: Cysteine and Methionine metabolism: 1, 1
- Intracellular demand: 1, 0
- Phenylalanine metabolism: 1, 1
- Reactions with no subsystem: 1, 2

Biomass reaction Autotrophic Biomass Ecuation: 48.7499 H2O [cytosol] + 53.4862 ATP C10H12N5O13P3 [cytosol] + 0.000335 Nicotinamide adenine dinucleotide phosphate - reduced [cytosol] + 0.00011167 Nicotinamide adenine dinucleotide phosphate [cytosol] + 0.23149 L-Aspartate [cytosol] + 4.4667e-05 Nicotinamide adenine dinucleotide - reduced [cytosol] + 0.0017867 Nicotinamide adenine dinucleotide [cytosol] + 0.03327 Putrescine [cytosol] + 0.13259 GTP C10H12N5O14P3 [cytosol] + 0.000279 Acetyl-CoA [cytosol] + 0.0034222 Beta-Carotene [cytosol] + 3.1267e-05 Malonyl CoA C24H33N7O19P3S [cytosol] + 0.0029056 Zeaxanthin [cytosol] + 0.0025182 Echinenone [cytosol] + 0.27871 L-Glutamate [cytosol] + 0.000223 S-Adenosyl-L-methionine [cytosol] + 0.0001675 Coenzyme A [cytosol] + 0.090279 L-Methionine [cytosol] + 0.000223 10-Formyltetrahydrofolate [cytosol] + 0.00022333 Riboflavin C17H20N4O6 [cytosol] + 0.00022333 5,6,7,8-Tetrahydrofolate [cytosol] + 0.01136 Ammonium [cytosol] + 0.39075 L-Alanine [cytosol] + 0.25602 L-Glutamine [cytosol] + 0.021191 Chlorophyll a [cytosol] + 0.000223 Adenosylcobalamin [cytosol] + 0.0030293 Co2+ [cytosol] + 0.0015338 Digalactosyl-diacylglycerol(n-C16 1) [cytosol] + 7.8137e-05 1,2-Diacyl-3-beta-D-galactosyl-sn-glycerol (n-C18 0) [cytosol] + 0.0003552 Digalactosyl-diacylglycerol(n-C18 0) [cytosol] + 0.00072349 1,2-Diacyl-3-beta-D-galactosyl-sn-glycerol (n-C18 1) [cytosol] + 0.00046418 Digalactosyl-diacylglycerol(n-C18 1) [cytosol] + 0.00072349 1,2-Diacyl-3-beta-D-galactosyl-sn-glycerol (n-C18 1) [cytosol] + 0.13735 UTP C9H11N2O15P3 [cytosol] + 0.00046418 Digalactosyl-diacylglycerol(n-C18 1) [cytosol] + 0.1241 CTP C9H12N3O14P3 [cytosol] + 0.0096572 1,2-Diacyl-3-beta-D-galactosyl-sn-glycerol (n-C18 2) [cytosol] + 0.0053017 Digalactosyl-diacylglycerol(n-C18 2) [cytosol] + 0.014397 1,2-Diacyl-3-beta-D-galactosyl-sn-glycerol (n-C18 3) [cytosol] + 0.011532 Digalactosyl-diacylglycerol(n-C18 3) [cytosol] + 7.2349e-05 1,2-Diacyl-3-beta-D-galactosyl-sn-glycerol (n-C18 3) [cytosol] + 0.00015136 Digalactosyl-diacylglycerol(n-C18 3) [cytosol] + 0.00043409 1,2-Diacyl-3-beta-D-galactosyl-sn-glycerol (n-C18 4) [cytosol] + 0.000223 Chorismate [cytosol] + 0.00062563 Digalactosyl-diacylglycerol(n-C18 4) [cytosol] + 0.045834 L-Cysteine [cytosol] + 0.23195 L-Arginine [cytosol] + 0.1926 L-Lysine [cytosol] + 0.18658 L-Asparagine [cytosol] + 0.33982 Glycine [cytosol] + 0.0002233 5,10-Methylenetetrahydrofolate [cytosol] + 0.21031 Glycogen C6H10O5 [cytosol] + 0.024022 DCTP C9H12N3O13P3 [cytosol] + 0.030329 1,2-Diacyl-3-beta-D-galactosyl-sn-glycerol (n-C16) [cytosol] + 0.020767 Digalactosyl-diacylglycerol(n-C16) [cytosol] + 0.0017653 1,2-Diacyl-3-beta-D-galactosyl-sn-glycerol (n-C16 1) [cytosol] + 0.000223 Reduced glutathione [cytosol] + 0.0075733 Magnesium [cytosol] + 0.006816 Fe2+ [cytosol] + 0.00022333 Protoheme C34H30FeN4O4 [cytosol] + 0.000223 Heme O C49H56FeN4O5 [cytosol] + 0.0002233 Flavin adenine dinucleotide oxidized [cytosol] + 0.000223 Heme A C49H55FeN4O6 [cytosol] + 0.085649 L-Histidine [cytosol] + 0.024092 DGTP C10H12N5O13P3 [cytosol] + 0.026402 DTTP C10H13N2O14P3 [cytosol] + 0.026311 DATP C10H12N5O12P3 [cytosol] + 0.0016142 Gamma-Carotene [cytosol] + 0.28889 L-Isoleucine [cytosol] + 0.23611 L-Proline [cytosol] + 0.26713 L-Serine [cytosol] + 0.52501 L-Leucine [cytosol] + 0.025228 Peptidoglycan subunit of Synechocystis sp. PCC8603 [periplasm] + 0.025228 Lipid A Disaccharide [cytosol] + 5.353e-05 Undecaprenyl diphosphate [cytosol] + 0.0079965 Phosphatidylglycerol (dihexadecanoyl, n-C16:0) [cytosol] + 0.000223 5-Methyltetrahydrofolate [cytosol] + 0.00013632 Phosphatidylglycerol (dihexadec-9-enoyl, n-C16:1) [cytosol] + 0.00027416 Phosphatidylglycerol (dioctadecanoyl, n-C18:0) [cytosol] + 0.00051025 Phosphatidylglycerol (dioctadec-11-enoyl, n-C18:1) [cytosol] + 0.00051025 Phosphatidylglycerol (dioctadec-9-enoyl, n-C18 1) [cytosol] + 0.0051823 Phosphatidylglycerol (dioctadec-9-12-dienoyl, n-C18 2) [cytosol] + 1e-06 Phosphatidylglycerol (dioctadec-6-9-12-trienoyl, n-C18 3) [cytosol] + 0.0012947 Phosphatidylglycerol (dioctadec-9-12-15-trienoyl, n-C18 3) [cytosol] + 0.003787 Sulfate [cytosol] + 1e-06 Phosphatidylglycerol (dioctadec-6-9-12-15-tetraenoyl, n-C18 4) [cytosol] + 0.18473 L-Phenylalanine [cytosol] + 0.31019 L-Valine [cytosol] + 0.0067443 Spermidine [cytosol] + 0.0016444 Phylloquinone [cytosol] + 0.023887 Sulfoquinovosyldiacylglycerol (n-C16 0) [cytosol] + 0.0027596 Sulfoquinovosyldiacylglycerol (n-C16 1) [cytosol] + 0.00025246 Sulfoquinovosyldiacylglycerol (n-C18 3) [cytosol] + 0.00052434 Sulfoquinovosyldiacylglycerol (n-C18 0) [cytosol] + 0.0030684 Sulfoquinovosyldiacylglycerol (n-C18 1) [cytosol] + 0.0030684 Sulfoquinovosyldiacylglycerol (n-C18 1) [cytosol] + 0.0081564 Sulfoquinovosyldiacylglycerol (n-C18 2) [cytosol] + 0.00034956 Sulfoquinovosyldiacylglycerol (n-C18 3) [cytosol] + 1e-06 Sulfoquinovosyldiacylglycerol (n-C18 4) [cytosol] + 0.003787 Sodium [cytosol] + 9.8267e-05 Succinyl-CoA [cytosol] + 0.25278 L-Threonine [cytosol] + 0.13426 L-Tyrosine [cytosol] + 1.4478e-05 Gamma-Tocopherol [cytosol] + 0.00026324 Alpha-Tocopherol [cytosol] + 0.00022376 Delta-Tocopherol [cytosol] + 1.4478e-05 Beta-Tocopherol [cytosol] + 0.1692 Potassium [cytosol] + 0.071297 L-Tryptophan [cytosol] + 0.0030293 Molybdate [cytosol] + 0.006816 Iron (Fe3+) [cytosol] + 0.003029 Manganese [cytosol] + 0.003008 Copper [cytosol] + 0.003008 Zinc [cytosol] + 0.004512 Calcium [cytosol] => 53.35 ADP C10H12N5O10P2 [cytosol] + 53.35 H+ [cytosol] + 0.63107 Diphosphate [cytosol] + 53.3462 Phosphate [cytosol]